Biotin metabolism in Campylobacter gracilis
Subsystem of 824.5 (emmamglass/PATHGENN), a genome-scale metabolic model of Campylobacter gracilis. It holds 3 reactions and 2 genes.
The model file names no subsystems; reactions are grouped by the subsystem or pathway that their identifiers have in BiGG, VMH, KEGG or MetaCyc, so a group may be only a fragment of its pathway.
Gene identifiers with a prefix, such as lfb:C1X05_14230, appear to be sequence matches in KEGG and can belong to other species.

- Malonyl-CoA + S-Adenosyl-L-methionine <-> Malonyl-CoA methyl ester + S-Adenosyl-homocysteine in the cytosol. S-Adenosyl-L-Methionine:Malonyl-Coa O-Methyltransferase (EC 2.1.1.197), encoded by lfb:C1X05_14230.
- BIOT + ATP -> Biotinyl-5-AMP + PPi in the cytosol. Biotin:CoA ligase (AMP-forming) (EC 6.2.1.11, 6.3.4.10, 6.3.4.11), encoded by cgra:CGRAC_0376.
- Apo-[carboxylase] + Biotinyl-5-AMP <-> AMP + 2 H+ + Holo-[carboxylase] in the cytosol. Biotinyl-5'-AMP:apo-[carboxylase] ligase (AMP-forming) (EC 6.3.4.10, 6.3.4.11, 6.3.4.15), encoded by cgra:CGRAC_0376.

Genes: lfb:C1X05_14230, cgra:CGRAC_0376